AGORA2 Escherichia coli FDA504: Galactose metabolism
Organism: Escherichia coli FDA504
15 reactions and 21 genes.

reaction | equation | compartment | EC | gene rule | PMID
2-dehydro-3-deoxy-6-phosphogalactonate aldolase | 2-Dehydro-3-deoxy-D-galactonate 6-phosphate <=> Glyceraldehyde 3-phosphate + Pyruvate | cytosol | 4.1.2.21 | BC21_RS06010 | -
Tagatose-bisphosphate aldolase | D-Tagatose 1,6-biphosphate <=> Dihydroxyacetone phosphate + Glyceraldehyde 3-phosphate | cytosol | 4.1.2.40 | BC21_RS05640 | -
galactose-6-phosphate isomerase | 6-Phospho-D-galactose <=> D-Tagatose 6-phosphate | cytosol | 5.3.1.26 | BC21_RS23005 or WP_000151715.1 | -
Galactitol-1-phosphate dehydrogenase | Galactitol 1-phosphate + NAD+ <=> H+ + NADH + D-Tagatose 6-phosphate | cytosol | 1.1.1.251 | (WP_000844219.1 or BC21_RS10740) or (WP_000844219.1 or BC21_RS10740) | -
galactitol-1-phosphate:NAD+ oxidoreductase | Galactitol 1-phosphate + NAD+ <=> L-Tagatose 6-phosphate + NADH | cytosol | - | WP_000844219.1 or BC21_RS10740 | -
3-Ketolactose galactohydrolase | 3-Ketolactose + H2O <=> 3-Keto-beta-D-galactose + beta D-glucose | cytosol | - | WP_000177948.1 or BC21_RS21490 | -
b-galactosidase | H2O + Lactose => D-Galactose + D-glucose | cytosol | 3.2.1.23 | (WP_000177948.1 or BC21_RS21490) or (BC21_RS21490 or WP_000177948.1) | -
D-Galactose:NAD+ 1-oxidoreductase | D-Galactose + H+ + NADH <=> galactitol + NAD+ | cytosol | - | WP_001186359.1 | -
D-Galactose:NADP+ 1-Oxidoreductase | D-Galactose + H+ + NADPH <=> galactitol + NADP+ | cytosol | 1.1.1.21 | WP_001186359.1 | -
Galactokinase | ATP + D-Galactose => ADP + D-galactopyranose 1-phosphate + H+ | cytosol | 2.7.1.6 | WP_000053415.1 or BC21_RS19570 | -
Galactose-1-Phosphate Uridylyltransferase | D-galactopyranose 1-phosphate + H+ + UTP <=> Diphosphate + UDP-D-galactose(2-) | cytosol | 2.7.7.10, 2.7.7.64 | BC21_RS19565 or WP_000191541.1 | -
UDPglucose 4-Epimerase | UDPglucose <=> UDP-D-galactose(2-) | cytosol | 5.1.3.2 | WP_001265443.1 or BC21_RS11165 or BC21_RS19560 | -
UDPglucose-Hexose-1-Phosphate Uridylyltransferase | D-galactopyranose 1-phosphate + UDPglucose <=> D-Glucose 1-phosphate + UDP-D-galactose(2-) | cytosol | 2.7.7.12 | - | -
UTP-Glucose-1-Phosphate Uridylyltransferase | D-Glucose 1-phosphate + H+ + UTP <=> Diphosphate + UDPglucose | cytosol | 2.7.7.9 | WP_000718995.1 or WP_000183060.1 or BC21_RS0126590 or BC21_RS15725 | -
1,4-Lactone hydroxyacylhydrolase | 1,4-Lactone + H2O <=> 4-Hydroxyacid + H+ | cytosol | - | WP_000635546.1 | -